EMBL GEMs Lactobacillus antri DSM 16041: Membrane Metabolism
Organism: Lactobacillus antri DSM 16041
9 reactions.
The model file names no subsystems; reactions are grouped by the subsystem or pathway that their identifiers have in BiGG, VMH, KEGG or MetaCyc, so a group may be only a fragment of its pathway.

1. FASm220
   3 H+ + (S)-Methylmalonyl-CoA + 2 NADPH + Arachidic acid → CO2 + CoA + H2O + 2 NADP+ + Methyl behenic acid  (cytosol)

2. FASm240
   3 H+ + (S)-Methylmalonyl-CoA + 2 NADPH + Methyl behenic acid → CO2 + CoA + H2O + 2 NADP+ + Dimethyl lignoceric acid  (cytosol)

3. FASm260
   3 H+ + (S)-Methylmalonyl-CoA + 2 NADPH + Dimethyl lignoceric acid → CO2 + CoA + H2O + 2 NADP+ + Tri-methyl hexacosanoate  (cytosol)

4. FASm280
   3 H+ + (S)-Methylmalonyl-CoA + 2 NADPH + Tri-methyl hexacosanoate → CO2 + CoA + H2O + 2 NADP+ + Tetra-methyl octacosanoate  (cytosol)

5. PDIMAS
   2 H+ + 2 Tetra-methyl octacosanoate + Phthiocerol A → 2 H2O + Phthiocerol dimycocerosate A (Mtb)  (cytosol)

6. PREPTHS
   14 H+ + 2 Malonyl-CoA + 2 (S)-Methylmalonyl-CoA + 10 NADPH + Eicosanoyl-ACP (n-C20:0) → 2 CO2 + 4 CoA + 5 H2O + 10 NADP+ + Phthiocerol precursor bound ACP  (cytosol)

7. PREPHACPH
   H2O + Phthiocerol precursor bound ACP → Acyl carrier protein + H+ + Phthiocerol precursor  (cytosol)

8. PHTHDLS
   H+ + Phthiocerol precursor → CO2 + Phthiodolone  (cytosol)

9. PHTHS
   S-Adenosyl-L-methionine + NADPH + Phthiodolone → S-Adenosyl-L-homocysteine + NADP+ + Phthiocerol A  (cytosol)